Cardiolipin Biosynthesis CL(20:4(5Z,8Z,11Z,14Z)/18:1(9Z)/20:4(5Z,8Z,11Z,14Z)/22:5(4Z,7Z,10Z,13Z,16Z)) (SMP0072079, PW073095)

Organism: Mus musculus
Category: Metabolic

Description
Cardiolipin (CL) is an important component of the inner mitochondrial membrane where it constitutes about 20% of the total lipid composition. It is essential for the optimal function of numerous enzymes that are involved in mitochondrial energy metabolism (Wikipedia). Cardiolipin biosynthesis occurs mainly in the mitochondria, but there also exists an alternative synthesis route for CDP-diacylglycerol that takes place in the endoplasmic reticulum. This second route may supplement this pathway. All membrane-localized enzymes are coloured dark green in the image. First, dihydroxyacetone phosphate (or glycerone phosphate) from glycolysis is used by the cytosolic enzyme glycerol-3-phosphate dehydrogenase [NAD(+)] to synthesize sn-glycerol 3-phosphate. Second, the mitochondrial outer membrane enzyme glycerol-3-phosphate acyltransferase esterifies an acyl-group to the sn-1 position of sn-glycerol 3-phosphate to form 1-acyl-sn-glycerol 3-phosphate (lysophosphatidic acid or LPA). Third, the enzyme 1-acyl-sn-glycerol-3-phosphate acyltransferase converts LPA into phosphatidic acid (PA or 1,2-diacyl-sn-glycerol 3-phosphate) by esterifying an acyl-group to the sn-2 position of the glycerol backbone. PA is then transferred to the inner mitochondrial membrane to continue cardiolipin synthesis. Fourth, magnesium-dependent phosphatidate cytidylyltransferase catalyzes the conversion of PA into CDP-diacylglycerol. Fifth, CDP-diacylglycerol--glycerol-3-phosphate 3-phosphatidyltransferase synthesizes phosphatidylglycerophosphate (PGP). Sixth, phosphatidylglycerophosphatase and protein-tyrosine phosphatase dephosphorylates PGP to form phosphatidylglycerol (PG). Last, cardiolipin synthase catalyzes the synthesis of cardiolipin by transferring a phosphatidyl group from a second CDP-diacylglycerol to PG. It requires a divalent metal cation cofactor.

Proteins
Glycerol-3-phosphate acyltransferase 1, mitochondrial (Gpam, Q61586); Phosphatidylglycerophosphatase and protein-tyrosine phosphatase 1 (Ptpmt1, Q66GT5); CDP-diacylglycerol--glycerol-3-phosphate 3-phosphatidyltransferase, mitochondrial (Pgs1, Q8BHF7); Phosphatidate cytidylyltransferase 2 (Cds2, Q99L43); 1-acyl-sn-glycerol-3-phosphate acyltransferase epsilon (Agpat5, Q9D1E8); Cardiolipin synthase (CMP-forming) (Crls1, Q80ZM8); Glycerol-3-phosphate dehydrogenase [NAD(+)], cytoplasmic (Gpd1, P13707)

Metabolites
Arachidonyl-CoA; CDP-DG(20:4(5Z,8Z,11Z,14Z)/18:1(9Z)); CDP-DG(20:4(5Z,8Z,11Z,14Z)/22:5(4Z,7Z,10Z,13Z,16Z)); CL(20:4(5Z,8Z,11Z,14Z)/18:1(9Z)/20:4(5Z,8Z,11Z,14Z)/22:5(4Z,7Z,10Z,13Z,16Z)); Coenzyme A; Cytidine monophosphate; Cytidine triphosphate; Dihydroxyacetone phosphate; Glycerol 3-phosphate; Hydrogen Ion; LPA(20:4(5Z,8Z,11Z,14Z)/0:0); NAD; NADH; Oleoyl-CoA; PA(20:4(5Z,8Z,11Z,14Z)/18:1(9Z)); PG(20:4(5Z,8Z,11Z,14Z)/18:1(9Z)); PGP(20:4(5Z,8Z,11Z,14Z)/18:1(9Z)); Phosphate; Pyrophosphate; Water

Reactions and transport
1. NADH + Dihydroxyacetone phosphate + Hydrogen Ion => NAD + Glycerol 3-phosphate; enzyme: Glycerol-3-phosphate dehydrogenase [NAD(+)], cytoplasmic (Gpd1)
2. Arachidonyl-CoA + Glycerol 3-phosphate => Coenzyme A + LPA(20:4(5Z,8Z,11Z,14Z)/0:0); enzyme: Glycerol-3-phosphate acyltransferase 1, mitochondrial (Gpam)
3. LPA(20:4(5Z,8Z,11Z,14Z)/0:0) + Oleoyl-CoA => Coenzyme A + PA(20:4(5Z,8Z,11Z,14Z)/18:1(9Z)); enzyme: 1-acyl-sn-glycerol-3-phosphate acyltransferase epsilon (Agpat5)
4. Transport: PA(20:4(5Z,8Z,11Z,14Z)/18:1(9Z)) [Mitochondrial Outer Membrane] => PA(20:4(5Z,8Z,11Z,14Z)/18:1(9Z)) [Mitochondrial Inner Membrane]
5. PA(20:4(5Z,8Z,11Z,14Z)/18:1(9Z)) + Cytidine triphosphate => CDP-DG(20:4(5Z,8Z,11Z,14Z)/18:1(9Z)) + Pyrophosphate; enzyme: Phosphatidate cytidylyltransferase 2 (Cds2); EC 2.7.7.41
6. CDP-DG(20:4(5Z,8Z,11Z,14Z)/18:1(9Z)) + Glycerol 3-phosphate => Cytidine monophosphate + PGP(20:4(5Z,8Z,11Z,14Z)/18:1(9Z)); enzyme: CDP-diacylglycerol--glycerol-3-phosphate 3-phosphatidyltransferase, mitochondrial (Pgs1); EC 2.7.8.5
7. Water + PGP(20:4(5Z,8Z,11Z,14Z)/18:1(9Z)) => Phosphate + PG(20:4(5Z,8Z,11Z,14Z)/18:1(9Z)); enzyme: Phosphatidylglycerophosphatase and protein-tyrosine phosphatase 1 (Ptpmt1)
8. PG(20:4(5Z,8Z,11Z,14Z)/18:1(9Z)) + CDP-DG(20:4(5Z,8Z,11Z,14Z)/22:5(4Z,7Z,10Z,13Z,16Z)) => Cytidine monophosphate + CL(20:4(5Z,8Z,11Z,14Z)/18:1(9Z)/20:4(5Z,8Z,11Z,14Z)/22:5(4Z,7Z,10Z,13Z,16Z)); enzyme: Cardiolipin synthase (CMP-forming) (Crls1)

Linked pathways
Glycolysis via Dihydroxyacetone phosphate